338188.169 (emmamglass/ProbioticsAndWomensHealth): Biotin metabolism
Organism: Bacteroides finegoldii
7 reactions and 8 genes.
The model file names no subsystems; reactions are grouped by the subsystem or pathway that their identifiers have in BiGG, VMH, KEGG or MetaCyc, so a group may be only a fragment of its pathway.
Gene identifiers with a prefix, such as bxy:BXY_44470, appear to be sequence matches in KEGG and can belong to other species.

reaction | equation | compartment | EC | gene rule | PMID
Pimelyl-[Acyl-Carrier Protein] Methyl Ester Hydrolase | O-[S-(6-methoxycarbonylhexanoyl)pantetheine-4'-phosphoryl]-L-serine(1-) residue + H2O ⇌ 7-Hydroxy-7-oxoheptanoyl-[acyl-carrier protein] + Methanol | cytosol | 3.1.1.85 | bxy:BXY_44470 or fad:CDH04_04940 | -
6-Carboxyhexanoyl-Coa:L-Alanine C-Carboxyhexanoyltransferase (Decarboxylating) | Pimeloyl-CoA + L-Alanine + H+ ⇌ 8-Amino-7-oxononanoate + CoA + CO2 | cytosol | 2.3.1.47 | bcae:A4V03_11305 or boa:Bovatus_00777 | -
7,8-diaminonanoate transaminase | S-Adenosyl-L-methionine + 8-Amino-7-oxononanoate ⇌ 7-8-Diaminononanoate + S-Adenosyl-4-methylthio-2-oxobutanoate | cytosol | 2.6.1.62 | boa:Bovatus_01486 | -
7,8-Diaminononanoate:carbon-dioxide cyclo-ligase | ATP + CO2 + 7-8-Diaminononanoate → Dethiobiotin + ADP + Phosphate + 3 H+ | cytosol | 6.3.3.3 | boa:Bovatus_01490 | -
Biotin:CoA ligase (AMP-forming) | BIOT + ATP → Biotinyl-5-AMP + PPi | cytosol | 6.2.1.11, 6.3.4.10, 6.3.4.11 | bcae:A4V03_14140 | -
Biotinyl-5'-AMP:apo-[carboxylase] ligase (AMP-forming) | Apo-[carboxylase] + Biotinyl-5-AMP ⇌ AMP + 2 H+ + Holo-[carboxylase] | cytosol | 6.3.4.10, 6.3.4.11, 6.3.4.15 | bcae:A4V03_14140 | -
S-Adenosyl-L-Methionine:Malonyl-Coa O-Methyltransferase | S-Adenosyl-L-methionine + Malonyl-CoA ⇌ Malonyl-CoA methyl ester + S-Adenosyl-homocysteine | cytosol | 2.1.1.197 | bxy:BXY_44480 | -